Steroid hormone biosynthesis in [Ruminococcus] sp. CAG:60 / Blautia sp. 2789STDY5608836 (metagenomic species pangenome msp_0244)
Subsystem of Gut microbiome atlas model msp_0244, a genome-scale metabolic model of [Ruminococcus] sp. CAG:60 / Blautia sp. 2789STDY5608836 (metagenomic species pangenome msp_0244). It holds 5 reactions.
The model file names no subsystems; reactions are grouped by the subsystem or pathway that their identifiers have in BiGG, VMH, KEGG or MetaCyc, so a group may be only a fragment of its pathway.

1. Estrone 3-sulfate sulfohydrolase (rxn02798), EC 3.1.6.1
   H2O + Estrone 3-sulfate → Sulfate + H+ + Estrone  (cytosol)

2. Cortolone:NAD+ oxidoreductase (rxn03301), EC 1.1.1.53
   NADH + H+ + Urocortisone → NAD + Cortolone  (cytosol)

3. Cortol:NAD+ oxidoreductase (rxn03304), EC 1.1.1.53
   NADH + H+ + Urocortisol → NAD + Cortol  (cytosol)

4. 3alpha,20alpha,21-Trihydroxy-5beta-pregnane-11-one:NAD+ (rxn03313), EC 1.1.1.53
   NADH + H+ + 5beta-Pregnane-3alpha,21-diol-11,20-dione → NAD + 3alpha,20alpha,21-Trihydroxy-5beta-pregnane-11-one  (cytosol)

5. Pregnanediol:NAD+ oxidoreductase (rxn03316), EC 1.1.1.53
   NADH + H+ + 3alpha-Hydroxy-5beta-pregnane-20-one → NAD + Diol  (cytosol)